SRR9205696.asm1 (Gibbons-Lab/2021_microbiome_course_data): Glutamate metabolism
Organism: an organism or community that the file does not name
8 reactions and 10 genes.
The model file names no subsystems; reactions are grouped by the subsystem or pathway that their identifiers have in BiGG, VMH, KEGG or MetaCyc, so a group may be only a fragment of its pathway.

- L-Glutamine + H2O => L-Glutamate + Ammonium in the cytosol. Glutaminase (EC 1.4.1.13, 1.4.7.1, 3.5.1.2, 3.5.1.38, 4.3.3.6, 6.3.4.2, 6.3.5.2, 6.3.5.4, 6.3.5.5), encoded by k141_10_29 or k141_14_473 or k141_35_43 or k141_35_44 or k141_63_116.
- L-Glutamate + H+ => 4-Aminobutanoate + CO2 in the cytosol. Glutamate Decarboxylase (EC 4.1.1.15), encoded by k141_63_154.
- L-Glutamate + H2O + NAD+ <=> 2-Oxoglutarate + H+ + NADH + Ammonium in the cytosol. Glutamate dehydrogenase  NAD (EC 1.4.1.2, 1.4.1.3, 1.4.1.4), encoded by k141_25_37.
- L-Glutamate + H2O + NADP+ <=> 2-Oxoglutarate + H+ + NADPH + Ammonium in the cytosol. Glutamate dehydrogenase (NADP) (EC 1.4.1.13, 1.4.1.3, 1.4.1.4), encoded by k141_14_473 or k141_25_37 or k141_35_212.
- 2-Oxoglutarate + L-Glutamine + H+ + NADH => 2 L-Glutamate + NAD+ in the cytosol. Glutamate synthase  NADH2 (EC 1.4.1.14), encoded by k141_14_473 or k141_35_157.
- 2-Oxoglutarate + L-Glutamine + H+ + NADPH => 2 L-Glutamate + NADP+ in the cytosol. Glutamate synthase (NADPH) (EC 1.4.1.13), encoded by k141_14_473 or k141_35_157.
- L-Glutamine + H2O => L-Glutamate + Ammonium in the periplasm. Glutaminase (EC 1.4.1.13, 1.4.7.1, 3.5.1.2, 3.5.1.38, 4.3.3.6, 6.3.4.2, 6.3.5.2, 6.3.5.4, 6.3.5.5), encoded by k141_44_75.
- N-Acetyl-D-glucosamine 1-phosphate + H+ + UTP <=> Diphosphate + UDP-N-acetyl-D-galactosamine in the cytosol. UDP N acetylglucosamine diphosphorylase (EC 2.7.7.23), no gene assigned.

Genes: k141_63_154, k141_25_37, k141_14_473, k141_35_212, k141_10_29, k141_35_43, k141_35_44, k141_63_116, k141_44_75, k141_35_157